One subsystem of AGORA 1.03 Streptococcus cristatus ATCC 51100, a genome-scale metabolic model of Streptococcus cristatus ATCC 51100: 32 reactions and 35 genes.

reaction | equation | compartment | EC | gene rule | PMID
6-phospho-beta-glucosidase | H2O + Salicin 6-phosphate → 2-(Hydroxymethyl)phenol + D-Glucose 6-phosphate | cytosol | 3.2.1.86 | g.3631.peg.238 or g.3631.peg.1340 or g.3631.peg.1043 or g.3631.peg.1850 | -
alpha-D-Glucose 6-phosphate ketol-isomerase | D-Glucose 6-phosphate ⇌ beta-D-glucose 6-phosphate | cytosol | 5.1.3.15, 5.3.1.9 | g.3631.peg.1663 | -
beta-D-Glucose 6-phosphate ketol-isomerase | beta-D-glucose 6-phosphate ⇌ D-Fructose 6-phosphate | cytosol | 5.3.1.9 | g.3631.peg.1663 | -
Phosphofructokinase | ATP + D-Fructose 6-phosphate → ADP + D-Fructose 1,6-bisphosphate + H+ | cytosol | 2.7.1.11 | 889201.3.peg.1778 | -
Fructose-Bisphosphate Aldolase | D-Fructose 1,6-bisphosphate ⇌ Dihydroxyacetone phosphate + Glyceraldehyde 3-phosphate | cytosol | 4.1.2.13 | 889201.3.peg.140 | -
Triose-Phosphate Isomerase | Dihydroxyacetone phosphate ⇌ Glyceraldehyde 3-phosphate | cytosol | 5.3.1.1 | 889201.3.peg.1172 | -
Glyceraldehyde-3-Phosphate Dehydrogenase | Glyceraldehyde 3-phosphate + NAD+ + phosphate ⇌ 3-Phospho-D-glyceroyl phosphate + H+ + NADH | cytosol | 1.2.1.12, 1.2.1.59 | 889201.3.peg.836 | -
Acylphosphatase | 3-Phospho-D-glyceroyl phosphate + H2O → 3-Phospho-D-glycerate + H+ + phosphate | cytosol | 3.6.1.7 | g.3631.peg.179 | -
Phosphoglycerate Kinase | 3-Phospho-D-glycerate + ATP ⇌ 3-Phospho-D-glyceroyl phosphate + ADP | cytosol | 2.7.2.3 | 889201.3.peg.838 | -
D-Glyceraldehyde-3-phosphate:NADP+ oxidoreductase(phosphorylating) | Glyceraldehyde 3-phosphate + NADP+ + phosphate ⇌ 3-Phospho-D-glyceroyl phosphate + H+ + NADPH | cytosol | - | 889201.3.peg.1104 | -
Phosphoglycerate Mutase | D-Glycerate 2-phosphate ⇌ 3-Phospho-D-glycerate | cytosol | 5.4.2.1, 5.4.2.11, 5.4.2.12 | 889201.3.peg.83 | -
Glucose-6-Phosphate Isomerase | D-Glucose 6-phosphate ⇌ D-Fructose 6-phosphate | cytosol | 5.3.1.9 | 889201.3.peg.739 | -
Phosphoglucomutase | D-Glucose 1-phosphate ⇌ D-Glucose 6-phosphate | cytosol | 5.4.2.2, 5.4.2.5, 5.4.2.8 | g.3631.peg.758 | -
Salicin 6 phosphate glucohydrolase | H2O + Salicin 6-phosphate → 2-(Hydroxymethyl)phenol + beta-D-glucose 6-phosphate | cytosol | - | (g.3631.peg.238 or g.3631.peg.1340 or g.3631.peg.1043 or g.3631.peg.1850) or (g.3631.peg.238 or g.3631.peg.1043 or g.3631.peg.1340 or g.3631.peg.1850) | -
Arbutin 6-phosphate glucohydrolase | Arbutin 6-phosphate + H2O → D-Glucose 6-phosphate + Hydroquinone | cytosol | 3.2.1.86 | g.3631.peg.1340 or g.3631.peg.1043 or g.3631.peg.1850 or g.3631.peg.238 | -
Arbutin 6-phosphate glucohydrolase | Arbutin 6-phosphate + H2O → beta-D-glucose 6-phosphate + Hydroquinone | cytosol | - | (g.3631.peg.238 or g.3631.peg.1850 or g.3631.peg.1340 or g.3631.peg.1043) or (g.3631.peg.1850 or g.3631.peg.1340 or g.3631.peg.1043 or g.3631.peg.238) | -
alcohol dehydrogenase (ethanol) | ethanol + NAD+ ⇌ acetaldehyde + H+ + NADH | cytosol | 1.1.1.1, 1.1.1.71 | (g.3631.peg.1045 or g.3631.peg.1055) or (g.3631.peg.1045 or g.3631.peg.1055) | -
6-phospho-beta-glucosidase | 6-Phospho-beta-D-glucosyl-(1,4)-D-glucose + H2O → D-Glucose 6-phosphate + D-glucose | cytosol | - | (g.3631.peg.1850 or g.3631.peg.1340 or g.3631.peg.1043 or g.3631.peg.238) or (g.3631.peg.1043 or g.3631.peg.1340 or g.3631.peg.1850 or g.3631.peg.238) | -
aldose 1-epimerase (glucose), reversible | beta D-glucose ⇌ D-glucose | cytosol | - | g.3631.peg.1337 | -
Hexokinase (D-Glucose:ATP) | ATP + D-glucose → ADP + D-Glucose 6-phosphate + H+ | cytosol | 2.7.1.1, 2.7.1.2 | 889201.3.peg.1221 | -
Enolase | D-Glycerate 2-phosphate ⇌ H2O + Phosphoenolpyruvate | cytosol | 4.2.1.11 | 889201.3.peg.1199 | -
Pyruvate Kinase | ADP + H+ + Phosphoenolpyruvate → ATP + pyruvate | cytosol | 2.7.1.40 | g.3631.peg.336 | -
L-Lactate Dehydrogenase | (S)-lactate + NAD+ ⇌ H+ + NADH + pyruvate | cytosol | 1.1.1.27 | g.3631.peg.289 or g.3631.peg.289 | -
pyruvate dehydrogenase (lipoamide) | H+ + lipoamide + pyruvate → S-Acetyldihydrolipoamide + CO2 | cytosol | 1.2.4.1 | - | -
pyruvate dehydrogenase (dihydrolipoamide) reversible | S-Acetyldihydrolipoamide + CoA ⇌ Acetyl-CoA + dihydrolipoamide | cytosol | 2.3.1.12, 2.3.1.168 | g.3631.peg.162 | -
pyruvate dehydrogenase (dihydrolipoamide dehydrogenase) | dihydrolipoamide + NAD+ → H+ + lipoamide + NADH | cytosol | - | g.3631.peg.96 or g.3631.peg.709 | -
Pyruvate,phosphate dikinase. | ATP + phosphate + pyruvate → AMP + H+ + Phosphoenolpyruvate + Diphosphate | cytosol | 2.7.9.1 | g.3631.peg.860 | -
fructose-1-phosphate kinase | ATP + D-Fructose 1-phosphate → ADP + D-Fructose 1,6-bisphosphate + H+ | cytosol | 2.7.1.56 | 889201.3.peg.1613 | -
glucose-1-phosphate adenylyltransferase | ATP + D-Glucose 1-phosphate + H+ → ADP alpha-D-glucoside(2-) + Diphosphate | cytosol | 2.7.7.27 | g.3631.peg.11 and g.3631.peg.698 | -
ATPD-glucose 6-phosphotransferase | ATP + beta D-glucose → ADP + beta-D-glucose 6-phosphate + H+ | cytosol | - | g.3631.peg.660 | -
Phosphoenolpyruvate Carboxykinase (GTP) | GTP + Oxaloacetate → CO2 + GDP + Phosphoenolpyruvate | cytosol | - | g.3631.peg.944 | -
Phosphofructokinase | ATP + D-Tagatose 6-phosphate → ADP + H+ + D-Tagatose 1,6-biphosphate | cytosol | 2.7.1.11, 2.7.1.144, 2.7.1.56 | (g.3631.peg.429 and g.3631.peg.433) or g.3631.peg.20 or g.3631.peg.369 | -

Genes: g.3631.peg.238, g.3631.peg.1340, g.3631.peg.1043, g.3631.peg.1850, g.3631.peg.179, g.3631.peg.1045, g.3631.peg.1055, 889201.3.peg.1199, 889201.3.peg.140, 889201.3.peg.1613, g.3631.peg.1663, g.3631.peg.1337, 889201.3.peg.836, 889201.3.peg.1104, g.3631.peg.11, g.3631.peg.698, 889201.3.peg.1221, g.3631.peg.660, g.3631.peg.289, g.3631.peg.162, g.3631.peg.96, g.3631.peg.709, g.3631.peg.944, 889201.3.peg.1778, g.3631.peg.429, g.3631.peg.433, g.3631.peg.20, g.3631.peg.369, 889201.3.peg.739, 889201.3.peg.838, 889201.3.peg.83, g.3631.peg.758, g.3631.peg.860, g.3631.peg.336, 889201.3.peg.1172

Subsystem: Glycolysis/gluconeogenesis